Cardiolipin Biosynthesis CL(10:0/i-16:0/17:0/i-24:0) (SMP0181678, PW183370)

Organism: Homo sapiens
Category: Metabolite Pathway / Metabolic

Description
Cardiolipin (CL) is an important component of the inner mitochondrial membrane where it constitutes about 20% of the total lipid composition. It is essential for the optimal function of numerous enzymes that are involved in mitochondrial energy metabolism (Wikipedia). Cardiolipin biosynthesis occurs mainly in the mitochondria, but there also exists an alternative synthesis route for CDP-diacylglycerol that takes place in the endoplasmic reticulum. This second route may supplement this pathway. All membrane-localized enzymes are coloured dark green in the image. First, dihydroxyacetone phosphate (or glycerone phosphate) from glycolysis is used by the cytosolic enzyme glycerol-3-phosphate dehydrogenase [NAD(+)] to synthesize sn-glycerol 3-phosphate. Second, the mitochondrial outer membrane enzyme glycerol-3-phosphate acyltransferase esterifies an acyl-group to the sn-1 position of sn-glycerol 3-phosphate to form 1-acyl-sn-glycerol 3-phosphate (lysophosphatidic acid or LPA). Third, the enzyme 1-acyl-sn-glycerol-3-phosphate acyltransferase converts LPA into phosphatidic acid (PA or 1,2-diacyl-sn-glycerol 3-phosphate) by esterifying an acyl-group to the sn-2 position of the glycerol backbone. PA is then transferred to the inner mitochondrial membrane to continue cardiolipin synthesis. Fourth, magnesium-dependent phosphatidate cytidylyltransferase catalyzes the conversion of PA into CDP-diacylglycerol. Fifth, CDP-diacylglycerol--glycerol-3-phosphate 3-phosphatidyltransferase synthesizes phosphatidylglycerophosphate (PGP). Sixth, phosphatidylglycerophosphatase and protein-tyrosine phosphatase dephosphorylates PGP to form phosphatidylglycerol (PG). Last, cardiolipin synthase catalyzes the synthesis of cardiolipin by transferring a phosphatidyl group from a second CDP-diacylglycerol to PG. It requires a divalent metal cation cofactor.

References
PMID 16678169, PMID 21173190, PMID 22409430, PMID 18238778, PMID 24549054, PMID 7772607, PMID 14702039, PMID 17974005